Ecoli2011-iJO1366 (ankueken/network_reduction_by_balanced_complexes), a genome-scale metabolic model of an organism or community that the file does not name: subsystems with one or two reactions
The model file names no subsystems; reactions are grouped by the subsystem or pathway that their identifiers have in BiGG, VMH, KEGG or MetaCyc, so a group may be only a fragment of its pathway.

Biomass and maintenance functions
1. ATP maintenance requirement (ATPM), EC 3.6.1.15, 3.6.1.3, 3.6.1.5
   ATP C10H12N5O13P3 + H2O → ADP C10H12N5O10P2 + H+ + Phosphate  (cytosol)
2. Nucleoside-triphosphatase (ATP) (NTP1), EC 3.6.1.15, 3.6.1.3, 3.6.1.5
   ATP C10H12N5O13P3 + H2O → ADP C10H12N5O10P2 + H+ + Phosphate  (cytosol)

Iron uptake and metabolism
1. Flavodoxin reductase (NADPH) (FLDR2)
   2 Flavodoxin semi oxidized + Nicotinamide adenine dinucleotide phosphate - reduced → 2 Flavodoxin reduced + H+ + Nicotinamide adenine dinucleotide phosphate  (cytosol)

Glutathione metabolism
1. Glutathione peridoxase (GTHPi), EC 1.11.1.9
   2 Reduced glutathione + Hydrogen peroxide → Oxidized glutathione + 2 H2O  (cytosol)

Butanoate metabolism
1. HCO3 equilibration reaction (HCO3E_f), EC 4.2.1.1
   CO2 + H2O → H+ + Bicarbonate  (cytosol)
2. HCO3 equilibration reaction (HCO3E_b), EC 4.2.1.1
   H+ + Bicarbonate → CO2 + H2O  (cytosol)

Ubiquinone and other terpenoid-quinone biosynthesis
1. ICHORSi
   Chorismate → Isochorismate  (cytosol)

Sulfur metabolism
1. SULRi
   5 H+ + 3 Nicotinamide adenine dinucleotide phosphate - reduced + Sulfite → 3 H2O + Hydrogen sulfide + 3 Nicotinamide adenine dinucleotide phosphate  (cytosol)

Cofactor and Prosthetic Group Metabolism
1. Hydrogen peroxide reductase (thioredoxin) (THIORDXi), EC 1.11.1.15, 1.11.1.16
   Hydrogen peroxide + Reduced thioredoxin → 2 H2O + Oxidized thioredoxin  (cytosol)

Glycine, serine, alanine, and threonine metabolism
1. THRA2i
   athr-L → Acetaldehyde + Glycine  (cytosol)
2. THRAi
   thr-L → Acetaldehyde + Glycine  (cytosol)

Nucleotides and nucleic acids
1. Uricase (URIC), EC 1.7.3.3
   2 H2O + O2 + Urate C5H4N4O3 → Allantoin + CO2 + Hydrogen peroxide  (cytosol)